AGORA2 Helicobacter pylori F57: Phenylalanine metabolism
Organism: Helicobacter pylori F57
10 reactions and 12 genes.
Reactions are grouped by the subsystem they have in other AGORA2 strains.

1. 3-deoxy-D-arabino-heptulosonate 7-phosphate synthetase, EC 4.1.2.15
   D-Erythrose 4-phosphate + H2O + Phosphoenolpyruvate -> 2-Dehydro-3-deoxy-D-arabino-heptonate 7-phosphate + phosphate  (cytoplasm)
   Genes: HPF57_RS00780 and unknown genes
   MetaNetX MNXR1486

2. 3-dehydroquinate synthase, EC 4.2.3.4
   2-Dehydro-3-deoxy-D-arabino-heptonate 7-phosphate -> 3-Dehydroquinate + phosphate  (cytoplasm)
   Genes: WP_001156122.1 or HPF57_RS01680
   MetaNetX MNXR1594

3. 3-dehydroquinate dehydratase, irreversible, EC 4.2.1.10
   3-Dehydroquinate -> 3-Dehydroshikimate + H2O  (cytoplasm)
   Genes: HPF57_RS02315 or aroQ
   MetaNetX MNXR55233

4. shikimate dehydrogenase, EC 1.1.1.25
   3-Dehydroshikimate + H+ + NADPH <-> NADP+ + Shikimate  (cytoplasm)
   Genes: HPF57_RS06220 or WP_000769637.1
   MetaNetX MNXR55917

5. shikimate kinase, EC 2.7.1.71
   ATP + Shikimate -> ADP + H+ + Shikimate 5-phosphate  (cytoplasm)
   Genes: 866346.4.196_1.peg
   MetaNetX MNXR4842

6. 3-phosphoshikimate 1-carboxyvinyltransferase, EC 2.5.1.19
   Phosphoenolpyruvate + Shikimate 5-phosphate <-> 5-O-(1-Carboxyvinyl)-3-phosphoshikimate + phosphate  (cytoplasm)
   Genes: 866346.4.1092_6.peg
   MetaNetX MNXR4464

7. chorismate synthase, EC 4.2.3.5
   5-O-(1-Carboxyvinyl)-3-phosphoshikimate -> chorismate + phosphate  (cytoplasm)
   Genes: 866346.4.737_9.peg
   MetaNetX MNXR1160

8. chorismate mutase, EC 5.4.99.5
   chorismate -> Prephenate  (cytoplasm)
   Genes: 866346.4.370_10.peg or 866346.4.745_10_21.peg
   MetaNetX MNXR1159

9. L-arogenate:2-oxoglutarate aminotransferase, EC 2.6.1.57
   L-Arogenate + Oxaloacetate <-> L-aspartate + Prephenate  (cytoplasm)
   Genes: 866346.4.745_10_21.peg
   MetaNetX MNXR8691

10. Phenylalanine Transaminase, EC 2.6.1.1, 2.6.1.42, 2.6.1.5, 2.6.1.57, 2.6.1.58, 2.6.1.9
   2-Oxoglutarate + L-phenylalanine <-> L-glutamate + keto-phenylpyruvate  (cytoplasm)
   Genes: 866346.4.745_10_21.peg
   Rhea 25155; KEGG R00694; MetaNetX MNXR102631